173.210 (emmamglass/PATHGENN): Propanoate metabolism
Organism: Leptospira interrogans
6 reactions and 5 genes.
The model file names no subsystems; reactions are grouped by the subsystem or pathway that their identifiers have in BiGG, VMH, KEGG or MetaCyc, so a group may be only a fragment of its pathway.
Gene identifiers with a prefix, such as lil:LA_1889, appear to be sequence matches in KEGG and can belong to other species.

1. 1-Aminocyclopropane-1-Carboxylate Deaminase (rxn33042_c), EC 3.5.99.7, 4.1.99.4-
   1-Aminocyclopropane-1-carboxylate + H2O <=> NH3 + 2-Oxobutyrate  (cytosol)
   Genes: lil:LA_1889

2. Glycerone-Phosphate Phosphate-Lyase (Methylglyoxal-Forming) (rxn00748_c), EC 4.2.3.3
   Glycerone-phosphate => Phosphate + 2-Oxopropanal  (cytosol)
   Genes: lil:LA_0909

3. ATP:propanoate adenyltransferase (rxn35418_c), EC 6.2.1.1, 6.2.1.17
   Propionate + ATP => Propionyladenylate + PPi  (cytosol)
   Genes: lis:LIL_13507

4. Propionyladenylate:Coa Propionyltransferase (rxn35424_c), EC 6.2.1.1, 6.2.1.17
   CoA + Propionyladenylate <=> AMP + H+ + Propionyl-CoA  (cytosol)
   Genes: lis:LIL_13507

5. ATP:propanoate phosphotransferase (rxn28091_c), EC 2.7.2.1, 2.7.2.15
   ATP + Propionate <=> Propionyl phosphate + ADP  (cytosol)
   Genes: achr:C2U31_11105

6. Propane-1,3-diol:NAD+ 1-oxidoreductase (rxn01710_c), EC 1.1.1.1, 1.1.1.202
   Propanal + NADH + H+ <=> Optal + NAD  (cytosol)
   Genes: bce:BC2176

Genes: lil:LA_1889, lil:LA_0909, lis:LIL_13507, achr:C2U31_11105, bce:BC2176